Gut microbiome atlas model msp_0195: Biotin metabolism
Organism: Desulfovibrio piger (metagenomic species pangenome msp_0195)
5 reactions.
The model file names no subsystems; reactions are grouped by the subsystem or pathway that their identifiers have in BiGG, VMH, KEGG or MetaCyc, so a group may be only a fragment of its pathway.

1. Biotin:CoA ligase (AMP-forming), EC 6.2.1.11, 6.3.4.9, 6.3.4.10, 6.3.4.11, 6.3.4.15
   PPi + Biotinyl-5-AMP -> ATP + H+ + BIOT  (cytosol)

2. 7,8-Diaminononanoate:carbon-dioxide cyclo-ligase, EC 6.3.3.3
   ATP + CO2 + 7-8-Diaminononanoate -> ADP + Phosphate + 3 H+ + Dethiobiotin  (cytosol)

3. 6-Carboxyhexanoyl-CoA:L-alanine C-carboxyhexanoyltransferase, EC 2.3.1.47
   L-Alanine + H+ + Pimeloyl-CoA -> CoA + CO2 + 8-Amino-7-oxononanoate  (cytosol)

4. S-Adenosyl-L-methionine:8-amino-7-oxononanoate aminotransferase, EC 2.6.1.62
   7-8-Diaminononanoate + S-Adenosyl-4-methylthio-2-oxobutanoate -> S-Adenosyl-L-methionine + 8-Amino-7-oxononanoate  (cytosol)

5. Biotinyl-5'-AMP:apo-[carboxylase] ligase (AMP-forming), EC 6.3.4.9, 6.3.4.10, 6.3.4.11, 6.3.4.15
   Biotinyl-5-AMP + Apo-[carboxylase] -> AMP + Holo-[carboxylase]  (cytosol)